Pathway: Nucleotide metabolism - Limibacterium fermenti
KEGG pathway lfg01232
Organism: Limibacterium fermenti (Prokaryotes > Bacteria > Bacteroidota > Limibacterium)
The steps and any description are KEGG's general ones. This genome's genes are matched to them by orthology.
Only part of this genome's gene assignments is listed here.
Class: Pathway map

[Guanine ribonucleotide biosynthesis, IMP => GDP,GTP (module M00050, complete in this genome)]
(1) IMP => Xanthosine 5'-phosphate. IMP + NAD+ + H2O <=> Xanthosine 5'-phosphate + NADH + H+ (R01130, EC 1.1.1.205). Catalysed by IMP dehydrogenase: guaB (ABNK31_01455).
(2) Xanthosine 5'-phosphate => GMP. ATP + Xanthosine 5'-phosphate + Ammonia <=> AMP + Diphosphate + GMP (R01230, EC 6.3.5.2). Catalysed by GMP synthase (glutamine-hydrolysing): guaA (ABNK31_00435). Alternatively: ATP + Xanthosine 5'-phosphate + L-Glutamine + H2O <=> AMP + Diphosphate + GMP + L-Glutamate (R01231, EC 6.3.5.2). Catalysed by GMP synthase (glutamine-hydrolysing): guaA.
(3) GMP <=> GDP. ATP + GMP <=> ADP + GDP (R00332, EC 2.7.4.8). Catalysed by guanylate kinase: gmk (ABNK31_09200).
(4) GDP <=> GTP. ATP + GDP <=> ADP + GTP (R00330, EC 2.7.4.6). Catalysed by nucleoside-diphosphate kinase: ndk (ABNK31_15640).

[Adenine ribonucleotide biosynthesis, IMP => ADP,ATP (module M00049, complete in this genome)]
(1) IMP => N6-(1,2-Dicarboxyethyl)-AMP. Reaction R01135.
(2) N6-(1,2-Dicarboxyethyl)-AMP => AMP. N6-(1,2-Dicarboxyethyl)-AMP <=> Fumarate + AMP (R01083, EC 4.3.2.2). Catalysed by adenylosuccinate lyase: purB (ABNK31_06200).
(3) AMP <=> ADP. Reaction R00127 or R00333.
(4) ADP <=> ATP. ATP + NDP <=> ADP + Nucleoside triphosphate (R00331, EC 2.7.4.6). Catalysed by nucleoside-diphosphate kinase: ndk.

[Deoxyribonucleotide biosynthesis, ADP/GDP/CDP/UDP => dATP/dGTP/dCTP/dUTP (module M00053, partly present)]
(1) ADP => dADP. dADP + Thioredoxin disulfide + H2O <=> Thioredoxin + ADP (R02017, EC 1.17.4.1). Catalysed by ribonucleoside-diphosphate reductase beta chain: nrdF (ABNK31_09070).
(2) dADP <=> dATP. ATP + dADP <=> ADP + dATP (R01137, EC 2.7.4.6). Catalysed by nucleoside-diphosphate kinase: ndk.
(3) New starting compound: GDP => dGDP. dGDP + Thioredoxin disulfide + H2O <=> GDP + Thioredoxin (R02019, EC 1.17.4.1). Catalysed by ribonucleoside-diphosphate reductase beta chain: nrdF.
(4) dGDP <=> dGTP. ATP + dGDP <=> ADP + dGTP (R01857, EC 2.7.4.6). Catalysed by nucleoside-diphosphate kinase: ndk.
(5) New starting compound: CDP => dCDP. dCDP + Thioredoxin disulfide + H2O <=> Thioredoxin + CDP (R02024, EC 1.17.4.1). Catalysed by ribonucleoside-diphosphate reductase beta chain: nrdF.
(6) dCDP <=> dCTP. ATP + dCDP <=> ADP + dCTP (R02326, EC 2.7.4.6). Catalysed by nucleoside-diphosphate kinase: ndk.
(7) New starting compound: UDP <=> dUDP. dUDP + Thioredoxin disulfide + H2O <=> Thioredoxin + UDP (R02018, EC 1.17.4.1). Catalysed by ribonucleoside-diphosphate reductase beta chain: nrdF.
(8) dUDP <=> dUTP. ATP + dUDP <=> ADP + dUTP (R02331, EC 2.7.4.6). Catalysed by nucleoside-diphosphate kinase: ndk.

[Adenine ribonucleotide degradation, AMP => Urate (module M00958, partly present)]
(1) AMP => IMP. Reaction R00181.
(2) IMP => Inosine. IMP + H2O <=> Inosine + Orthophosphate (R01126, EC 3.1.3.5). Catalysed by 5'/3'-nucleotidase: surE (ABNK31_13770).
(3) From the substrate of step 1: AMP => Adenosine. AMP + H2O <=> Adenosine + Orthophosphate (R00183, EC 3.1.3.5). Catalysed by 5'/3'-nucleotidase: surE.
(4) Adenosine => Inosine. Adenosine + H2O <=> Inosine + Ammonia (R01560, EC 3.5.4.4). Catalysed by purine-nucleoside/S-methyl-5'-thioadenosine phosphorylase / adenosine deaminase: pgeF (ABNK31_00920).
(5) Inosine <=> Hypoxanthine. Inosine + Orthophosphate <=> Hypoxanthine + alpha-D-Ribose 1-phosphate (R01863, EC 2.4.2.1). Catalysed by purine-nucleoside/S-methyl-5'-thioadenosine phosphorylase / adenosine deaminase: pgeF.
(6) Hypoxanthine => Xanthine. Reaction R01768 or R01769.
(7) Xanthine => Urate. Reaction R02103 or R02107.

[Pyrimidine ribonucleotide biosynthesis, UMP => UDP/UTP,CDP/CTP (module M00052, partly present)]
(1) UMP <=> UDP. ATP + UMP <=> ADP + UDP (R00158, EC 2.7.4.22). Catalysed by uridylate kinase: pyrH (ABNK31_01105).
(2) UDP <=> UTP. ATP + UDP <=> ADP + UTP (R00156, EC 2.7.4.6). Catalysed by nucleoside-diphosphate kinase: ndk.
(3) UTP => CTP. Reaction R00571 or R00573.
(4) CTP <=> CDP. ATP + CDP <=> ADP + CTP (R00570, EC 2.7.4.6). Catalysed by nucleoside-diphosphate kinase: ndk.

[Guanine ribonucleotide degradation, GMP => Urate (module M00959, partly present)]
(1) GMP => Guanosine. GMP + H2O <=> Guanosine + Orthophosphate (R01227, EC 3.1.3.5). Catalysed by 5'/3'-nucleotidase: surE.
(2) Guanosine <=> Guanine. Guanosine + Orthophosphate <=> Guanine + alpha-D-Ribose 1-phosphate (R02147, EC 2.4.2.1). Catalysed by purine-nucleoside/S-methyl-5'-thioadenosine phosphorylase / adenosine deaminase: pgeF.
(3) Guanine => Xanthine. Reaction R01676.
(4) Xanthine => Urate. Reaction R02103 or R02107.

[Further reactions]
  dUTP => dUMP. dUTP + H2O <=> dUMP + Diphosphate (R02100, EC 3.6.1.23). Catalysed by dUTP diphosphatase: dut (ABNK31_14500).
  dTDP <=> dTTP. ATP + dTDP <=> ADP + dTTP (R02093, EC 2.7.4.6). Catalysed by nucleoside-diphosphate kinase: ndk.
  Hypoxanthine => IMP. IMP + Diphosphate <=> Hypoxanthine + 5-Phospho-alpha-D-ribose 1-diphosphate (R01132, EC 2.4.2.8). Catalysed by hypoxanthine phosphoribosyltransferase: hpt (ABNK31_10560).
  dGTP => Deoxyguanosine. dGTP + H2O <=> Deoxyguanosine + Triphosphate (R01856, EC 3.1.5.1). Catalysed by dGTPase: dgt (ABNK31_00550).
  dGMP => Deoxyguanosine. dGMP + H2O <=> Deoxyguanosine + Orthophosphate (R01968, EC 3.1.3.5). Catalysed by 5'/3'-nucleotidase: surE.
  Guanine => GMP. GMP + Diphosphate <=> Guanine + 5-Phospho-alpha-D-ribose 1-diphosphate (R01229, EC 2.4.2.8). Catalysed by hypoxanthine phosphoribosyltransferase: hpt.
  dGMP <=> dGDP. ATP + dGMP <=> ADP + dGDP (R02090, EC 2.7.4.8). Catalysed by guanylate kinase: gmk.
  Uracil => UMP. UMP + Diphosphate <=> Uracil + 5-Phospho-alpha-D-ribose 1-diphosphate (R00966, EC 2.4.2.9). Catalysed by uracil phosphoribosyltransferase: upp (ABNK31_16560).
  UMP => Uridine. UMP + H2O <=> Uridine + Orthophosphate (R00963, EC 3.1.3.5). Catalysed by 5'/3'-nucleotidase: surE.
  Uridine => UMP. ATP + Uridine <=> ADP + UMP (R00964, EC 2.7.1.48). Catalysed by uridine kinase: ABNK31_08365.
  Uridine => UMP. GTP + Uridine <=> GDP + UMP (R00968, EC 2.7.1.48). Catalysed by uridine kinase: ABNK31_08365.
  CMP => Cytidine. CMP + H2O <=> Cytidine + Orthophosphate (R00511, EC 3.1.3.5). Catalysed by 5'/3'-nucleotidase: surE.
  Cytidine => CMP. ATP + Cytidine <=> ADP + CMP (R00513, EC 2.7.1.48). Catalysed by uridine kinase: ABNK31_08365.
  CMP <=> CDP. ATP + CMP <=> ADP + CDP (R00512, EC 2.7.4.25). Catalysed by CMP/dCMP kinase: cmk (ABNK31_10690).
  Cytidine => CMP. GTP + Cytidine <=> GDP + CMP (R00517, EC 2.7.1.48). Catalysed by uridine kinase: ABNK31_08365.
  Cytidine => Uridine. Cytidine + H2O <=> Uridine + Ammonia (R01878, EC 3.5.4.5). Catalysed by cytidine deaminase: ABNK31_10180.
  dUMP => Deoxyuridine. dUMP + H2O <=> Deoxyuridine + Orthophosphate (R02102, EC 3.1.3.5). Catalysed by 5'/3'-nucleotidase: surE.
  dCMP => Deoxycytidine. dCMP + H2O <=> Deoxycytidine + Orthophosphate (R01664, EC 3.1.3.5). Catalysed by 5'/3'-nucleotidase: surE.
  dCMP <=> dCDP. ATP + dCMP <=> ADP + dCDP (R01665, EC 2.7.4.25). Catalysed by CMP/dCMP kinase: cmk.
  Deoxycytidine => Deoxyuridine. Deoxycytidine + H2O <=> Deoxyuridine + Ammonia (R02485, EC 3.5.4.5). Catalysed by cytidine deaminase: ABNK31_10180.
  dTMP => Thymidine. dTMP + H2O <=> Thymidine + Orthophosphate (R01569, EC 3.1.3.5). Catalysed by 5'/3'-nucleotidase: surE.
  Adenosine <=> Adenine. Adenosine + Orthophosphate <=> Adenine + alpha-D-Ribose 1-phosphate (R01561, EC 2.4.2.1). Catalysed by purine-nucleoside/S-methyl-5'-thioadenosine phosphorylase / adenosine deaminase: pgeF.
  Xanthine => Xanthosine 5'-phosphate. Xanthosine 5'-phosphate + Diphosphate <=> Xanthine + 5-Phospho-alpha-D-ribose 1-diphosphate (R02142, EC 2.4.2.8). Catalysed by hypoxanthine phosphoribosyltransferase: hpt.
  Xanthosine 5'-phosphate => Xanthosine. Xanthosine 5'-phosphate + H2O <=> Xanthosine + Orthophosphate (R02719, EC 3.1.3.5). Catalysed by 5'/3'-nucleotidase: surE.
  dIDP <=> dITP. ATP + dIDP <=> ADP + dITP (R03530, EC 2.7.4.6). Catalysed by nucleoside-diphosphate kinase: ndk.
  2'-Deoxyinosine 5'-phosphate => Deoxyinosine. 2'-Deoxyinosine 5'-phosphate + H2O <=> Deoxyinosine + Orthophosphate (R12958, EC 3.1.3.5). Catalysed by 5'/3'-nucleotidase: surE.
  IDP <=> ITP. ATP + IDP <=> ADP + ITP (R00722, EC 2.7.4.6). Catalysed by nucleoside-diphosphate kinase: ndk.
  dAMP => Deoxyadenosine. dAMP + H2O <=> Deoxyadenosine + Orthophosphate (R02088, EC 3.1.3.5). Catalysed by 5'/3'-nucleotidase: surE.

[Modules complete in this genome]
  Adenine ribonucleotide biosynthesis, IMP => ADP,ATP (M00049)
  Guanine ribonucleotide biosynthesis, IMP => GDP,GTP (M00050)
